Glyoxylate and dicarboxylate metabolism in Corynebacterium pseudotuberculosis
Subsystem of 1719.86 (emmamglass/PATHGENN), a genome-scale metabolic model of Corynebacterium pseudotuberculosis. It holds 7 reactions and 16 genes.
The model file names no subsystems; reactions are grouped by the subsystem or pathway that their identifiers have in BiGG, VMH, KEGG or MetaCyc, so a group may be only a fragment of its pathway.
Gene identifiers with a prefix, such as cter:A606_04300, appear to be sequence matches in KEGG and can belong to other species.

1. Phosphoglycolate Phosphatase, Glyoxysomal, EC 3.1.3.18
   2-Phosphoglycolate + H2O → Glycolate + Phosphate  (cytosol)
   Genes: cter:A606_04300 or cpl:Cp3995_1534

2. (S)-2-Hydroxy-Acid Oxidase, EC 1.1.3.15
   O2 + Glycolate → Glyoxalate + H2O2  (cytosol)
   Genes: agv:OJF2_52760

3. (2S)-ethylmalonyl-CoA epimerase, EC 5.1.99.1
   Ethylmalonyl-CoA ⇌ (2R)-ethylmalonyl-CoA  (cytosol)
   Genes: cpl:Cp3995_0867

4. CAT, EC 1.11.1.21, 1.11.1.6
   2 H2O2 → 2 H2O + O2  (cytosol)
   Genes: cpl:Cp3995_0177 or rsa:RSal33209_0845

5. Formyltetrahydrofolate Hydrolase, EC 3.5.1.10
   H2O + 10-Formyltetrahydrofolate ⇌ Formate + H+ + Tetrahydrofolate  (cytosol)
   Genes: halj:G9465_17605

6. Nad+ Oxidoreductase, EC 1.17.1.9, 1.2.1.2
   NAD + Formate → NADH + CO2  (cytosol)
   Genes: jaj:EKL02_12705

7. Aminomethyltransferase, EC 1.4.4.2, 1.8.1.4, 2.1.2.10
   NAD + Glycine + Tetrahydrofolate ⇌ 5-10-Methylenetetrahydrofolate + NADH + CO2 + NH3  (cytosol)
   Genes: ehr:EHR_12850 or cpl:Cp3995_0242 or cpl:Cp3995_1478 or hda:BB347_15885 or cpk:CP1002_05905 or lil:LA_2115 or dru:Desru_3401 or cpl:Cp3995_1477

Genes: cter:A606_04300, cpl:Cp3995_1534, cpl:Cp3995_0867, ehr:EHR_12850, cpl:Cp3995_0242, cpl:Cp3995_1478, hda:BB347_15885, cpk:CP1002_05905, lil:LA_2115, dru:Desru_3401, cpl:Cp3995_1477, cpl:Cp3995_0177, rsa:RSal33209_0845, jaj:EKL02_12705, agv:OJF2_52760, halj:G9465_17605